# Biosynthesis of nucleotide sugars - Lacunisphaera limnophila
KEGG pathway obg01250
Organism: Lacunisphaera limnophila (Prokaryotes > Bacteria > Verrucomicrobiota > Lacunisphaera)
Genes are placed on KEGG's reference pathway by orthology. The organism may not use every step.
Class: Pathway map

## CMP-KDO biosynthesis, ribulose-5P => CMP-KDO (module M00063, complete in this genome)
Step 1: D-Ribulose 5-phosphate => D-Arabinose 5-phosphate. D-Arabinose 5-phosphate <=> D-Ribulose 5-phosphate (R01530, EC 5.3.1.13). Catalysed by arabinose-5-phosphate isomerase: kdsD (Verru16b_01695).
Step 2: D-Arabinose 5-phosphate => 3-Deoxy-D-manno-octulosonate 8-phosphate. 3-Deoxy-D-manno-octulosonate 8-phosphate + Orthophosphate <=> Phosphoenolpyruvate + D-Arabinose 5-phosphate + H2O (R03254, EC 2.5.1.55). Catalysed by 2-dehydro-3-deoxyphosphooctonate aldolase (KDO 8-P synthase): kdsA (Verru16b_00127).
Step 3: 3-Deoxy-D-manno-octulosonate 8-phosphate => 3-Deoxy-D-manno-octulosonate. 3-Deoxy-D-manno-octulosonate 8-phosphate + H2O <=> 3-Deoxy-D-manno-octulosonate + Orthophosphate (R03350, EC 3.1.3.45). Catalysed by 3-deoxy-D-manno-octulosonate 8-phosphate phosphatase (KDO 8-P phosphatase): kdsC (Verru16b_02347).
Step 4: 3-Deoxy-D-manno-octulosonate => CMP-3-deoxy-D-manno-octulosonate. CTP + 3-Deoxy-D-manno-octulosonate <=> Diphosphate + CMP-3-deoxy-D-manno-octulosonate (R03351, EC 2.7.7.38). Catalysed by 3-deoxy-manno-octulosonate cytidylyltransferase (CMP-KDO synthetase): kdsB (Verru16b_00743).

## UDP-L-FucNAc biosynthesis, UDP-GlcNAc => UDP-L-FucNAc (module M00923, complete in this genome)
Step 1: UDP-N-acetyl-alpha-D-glucosamine => UDP-2-acetamido-2,6-dideoxy-beta-L-arabino-hexos-4-ulose. UDP-N-acetyl-alpha-D-glucosamine <=> UDP-2-acetamido-2,6-dideoxy-beta-L-arabino-hexos-4-ulose + H2O (R09697, EC 4.2.1.115). Catalysed by UDP-N-acetylglucosamine 4,6-dehydratase: capD (Verru16b_02062).
Step 2: UDP-2-acetamido-2,6-dideoxy-beta-L-arabino-hexos-4-ulose <=> UDP-2-acetamido-2,6-dideoxy-beta-L-lyxo-4-hexulose (R12553, EC 1.1.1.367). Catalysed by UDP-2-acetamido-2,6-beta-L-arabino-hexul-4-ose reductase: Verru16b_02063.
Step 3: UDP-2-acetamido-2,6-dideoxy-beta-L-lyxo-4-hexulose => UDP-2-acetamido-2,6-dideoxy-beta-L-talose. UDP-2-acetamido-2,6-dideoxy-beta-L-lyxo-4-hexulose + NADPH + H+ <=> UDP-2-acetamido-2,6-dideoxy-beta-L-talose + NADP+ (R12552, EC 1.1.1.367). Catalysed by UDP-2-acetamido-2,6-beta-L-arabino-hexul-4-ose reductase: Verru16b_02063.
Step 4: UDP-2-acetamido-2,6-dideoxy-beta-L-talose <=> UDP-N-acetyl-beta-L-fucosamine (R10676, EC 5.1.3.28). Catalysed by UDP-N-acetyl-L-fucosamine synthase: wbpI (Verru16b_02064).

## UDP-GlcNAc biosynthesis, prokaryotes, Fru-6P => UDP-GlcNAc (module M00909, complete in this genome)
Step 1: D-Fructose 6-phosphate => D-Glucosamine 6-phosphate. L-Glutamine + D-Fructose 6-phosphate <=> L-Glutamate + D-Glucosamine 6-phosphate (R00768, EC 2.6.1.16). Catalysed by glutamine---fructose-6-phosphate transaminase (isomerizing): glmS (Verru16b_02659).
Step 2: D-Glucosamine 6-phosphate => alpha-D-Glucosamine 1-phosphate. alpha-D-Glucosamine 1-phosphate <=> D-Glucosamine 6-phosphate (R02060, EC 5.4.2.10). Catalysed by phosphoglucosamine mutase: glmM (Verru16b_02495).
Step 3: alpha-D-Glucosamine 1-phosphate => N-Acetyl-alpha-D-glucosamine 1-phosphate. Acetyl-CoA + alpha-D-Glucosamine 1-phosphate <=> CoA + N-Acetyl-alpha-D-glucosamine 1-phosphate (R05332, EC 2.3.1.157). Catalysed by bifunctional UDP-N-acetylglucosamine pyrophosphorylase / glucosamine-1-phosphate N-acetyltransferase: glmU (Verru16b_02411).
Step 4: N-Acetyl-alpha-D-glucosamine 1-phosphate => UDP-N-acetyl-alpha-D-glucosamine. UTP + N-Acetyl-alpha-D-glucosamine 1-phosphate <=> Diphosphate + UDP-N-acetyl-alpha-D-glucosamine (R00416, EC 2.7.7.23). Catalysed by UDP-N-acetylglucosamine/UDP-N-acetylgalactosamine diphosphorylase: Verru16b_02634; bifunctional UDP-N-acetylglucosamine pyrophosphorylase / glucosamine-1-phosphate N-acetyltransferase: glmU.

## GDP-L-Fuc biosynthesis, GDP-Man => GDP-L-Fuc (module M01016, complete in this genome)
Step 1: GDP-mannose => GDP-4-dehydro-6-deoxy-D-mannose. GDP-mannose <=> GDP-4-dehydro-6-deoxy-D-mannose + H2O (R00888, EC 4.2.1.47). Catalysed by GDPmannose 4,6-dehydratase: gmd_1 (Verru16b_02273), gmd_2 (Verru16b_02993).
Step 2: GDP-4-dehydro-6-deoxy-D-mannose => GDP-L-fucose. GDP-L-fucose + NADP+ <=> GDP-4-dehydro-6-deoxy-D-mannose + NADPH + H+ (R05692, EC 1.1.1.271). Catalysed by GDP-L-fucose synthase: fcl (Verru16b_02274).

## UDP-GlcA/GalA biosynthesis, UDP-Glc => UDP-GlcA => UDP-GalA (module M00999, complete in this genome)
Step 1: UDP-glucose => UDP-glucuronate. UDP-glucose + H2O + 2 NAD+ <=> UDP-glucuronate + 2 NADH + 2 H+ (R00286, EC 1.1.1.22). Catalysed by UDPglucose 6-dehydrogenase: tuaD (Verru16b_02477).
Step 2: UDP-glucuronate <=> UDP-D-galacturonate (R01385, EC 5.1.3.6). Catalysed by UDP-glucuronate 4-epimerase: strE_3 (Verru16b_02992).

## UDP-Glc biosynthesis, Glc => UDP-Glc (module M00549, partly present)
Step 1: alpha-D-Glucose => alpha-D-Glucose 6-phosphate. ATP + alpha-D-Glucose <=> ADP + alpha-D-Glucose 6-phosphate (R01786, EC 2.7.1.2). Catalysed by glucokinase: glcK (Verru16b_02309). Alternatively: Polyphosphate + alpha-D-Glucose <=> Polyphosphate + alpha-D-Glucose 6-phosphate (R02189, EC 2.7.1.63). Catalysed by polyphosphate glucokinase: ppgK (Verru16b_02100).
Step 2: alpha-D-Glucose 6-phosphate => D-Glucose 1-phosphate. D-Glucose 1-phosphate <=> alpha-D-Glucose 6-phosphate (R00959, EC 5.4.2.2). Catalysed by phosphoglucomutase: pgcA (Verru16b_02635).
Step 3: D-Glucose 1-phosphate => UDP-glucose. Reaction R00289. No gene is listed for this step.

## GDP-D-Rha4N biosynthesis, Fru-6P => GDP-D-Rha4N (module M01006, partly present)
Step 1: D-Fructose 6-phosphate <=> D-Mannose 6-phosphate. D-Mannose 6-phosphate <=> D-Fructose 6-phosphate (R00772, EC 5.3.1.8). Catalysed by mannose-6-phosphate isomerase: gmuF_1 (Verru16b_01265), gmuF_2 (Verru16b_02127).
Step 2: D-Mannose 6-phosphate => D-Mannose 1-phosphate. Reaction R01818. No gene is listed for this step.
Step 3: D-Mannose 1-phosphate => GDP-mannose. GTP + D-Mannose 1-phosphate <=> Diphosphate + GDP-mannose (R00885, EC 2.7.7.13). Catalysed by mannose-1-phosphate guanylyltransferase: algA (Verru16b_02607).
Step 4: GDP-mannose => GDP-4-dehydro-6-deoxy-D-mannose. Reaction R00888 (gmd_1, gmd_2), as in step 1 of module M01016.
Step 5: GDP-4-dehydro-6-deoxy-D-mannose => GDP-4-amino-4,6-dideoxy-alpha-D-mannose. Reaction R10460. No gene is listed for this step.

## dTDP-L-Rha biosynthesis, Glc-1P => dTDP-L-Rha (module M00793, partly present)
Step 1: D-Glucose 1-phosphate => dTDP-glucose. dTTP + D-Glucose 1-phosphate <=> Diphosphate + dTDP-glucose (R02328, EC 2.7.7.24). Catalysed by glucose-1-phosphate thymidylyltransferase: rmlA2 (Verru16b_02007).
Step 2: dTDP-glucose => dTDP-4-oxo-6-deoxy-D-glucose. dTDP-glucose <=> dTDP-4-oxo-6-deoxy-D-glucose + H2O (R06513, EC 4.2.1.46). Catalysed by dTDP-glucose 4,6-dehydratase: rffG (Verru16b_02008).
Step 3: dTDP-4-oxo-6-deoxy-D-glucose => dTDP-4-dehydro-beta-L-rhamnose. Reaction R06514. No gene is listed for this step.
Step 4: dTDP-4-dehydro-beta-L-rhamnose => dTDP-L-rhamnose. Reaction R02777. No gene is listed for this step.

## Further reactions
N-Acetyl-D-mannosamine 6-phosphate => N-Acetylneuraminate 9-phosphate. N-Acetylneuraminate 9-phosphate + Orthophosphate <=> N-Acetyl-D-mannosamine 6-phosphate + Phosphoenolpyruvate + H2O (R04435, EC 2.5.1.56). Catalysed by N-acetylneuraminate synthase: legI (Verru16b_02050).
UDP-N-acetyl-alpha-D-glucosamine => UDP-N-acetyl-3-(1-carboxyvinyl)-D-glucosamine. Phosphoenolpyruvate + UDP-N-acetyl-alpha-D-glucosamine <=> UDP-N-acetyl-3-(1-carboxyvinyl)-D-glucosamine + Orthophosphate (R00660, EC 2.5.1.7). Catalysed by UDP-N-acetylglucosamine 1-carboxyvinyltransferase: murA1 (Verru16b_00527).
dTDP-3,4-dioxo-2,6-dideoxy-D-glucose => dTDP-4-oxo-2,6-dideoxy-D-glucose. dTDP-3,4-dioxo-2,6-dideoxy-D-glucose + NADPH + H+ <=> dTDP-4-oxo-2,6-dideoxy-D-glucose + NADP+ (R05526, EC 1.1.1.384). Catalysed by dTDP-3,4-didehydro-2,6-dideoxy-alpha-D-glucose 3-reductase: gfo_5 (Verru16b_02068).
CDP-3,6-dideoxy-D-glucose <=> CDP-3,6-dideoxy-D-mannose (R04266, EC 5.1.3.10). Catalysed by CDP-paratose 2-epimerase: rfbE_1 (Verru16b_02012), rfbE_2 (Verru16b_02015).
UDP-N-acetyl-2-amino-2-deoxy-D-glucuronate => UDP-2-acetamido-2-deoxy-alpha-D-ribo-hex-3-uluronate. UDP-N-acetyl-2-amino-2-deoxy-D-glucuronate + NAD+ <=> UDP-2-acetamido-2-deoxy-alpha-D-ribo-hex-3-uluronate + NADH + H+ (R10140, EC 1.1.1.335). Catalysed by UDP-N-acetyl-2-amino-2-deoxyglucuronate dehydrogenase: afr_3 (Verru16b_02254).
N-Acetyl-alpha-D-galactosamine 1-phosphate => UDP-N-acetyl-D-galactosamine. UTP + N-Acetyl-alpha-D-galactosamine 1-phosphate <=> Diphosphate + UDP-N-acetyl-D-galactosamine (R10183, EC 2.7.7.83). Catalysed by UDP-N-acetylglucosamine/UDP-N-acetylgalactosamine diphosphorylase: Verru16b_02634.
N-Acetyl-D-mannosamine => N-Acetylneuraminate. N-Acetylneuraminate + Orthophosphate <=> N-Acetyl-D-mannosamine + Phosphoenolpyruvate + H2O (R01804, EC 2.5.1.56). Catalysed by N-acetylneuraminate synthase: legI.
UDP-glucuronate => UDP-D-xylose. UDP-glucuronate <=> UDP-D-xylose + CO2 (R01384, EC 4.1.1.35). Catalysed by UDP-glucuronate decarboxylase: Verru16b_00428.
N,N'-Diacetyllegionaminate => CMP-N,N'-diacetyllegionaminate. CTP + N,N'-Diacetyllegionaminate <=> CMP-N,N'-diacetyllegionaminate + Diphosphate (R10182, EC 2.7.7.82). Catalysed by CMP-N,N'-diacetyllegionaminic acid synthase: neuA (Verru16b_02057).
alpha-D-Galactose => alpha-D-Galactose 1-phosphate. ATP + alpha-D-Galactose <=> ADP + alpha-D-Galactose 1-phosphate (R01092, EC 2.7.1.6). Catalysed by galactokinase: galK (Verru16b_01443).
UDP-glucose <=> UDP-alpha-D-galactose (R00291, EC 5.1.3.2). Catalysed by UDP-glucose 4-epimerase: strE_1 (Verru16b_02001), fcf1_1 (Verru16b_02040), fcf1_2 (Verru16b_02051), galE_2 (Verru16b_02919).
D-Glucose 1-phosphate => ADP-glucose. ATP + D-Glucose 1-phosphate <=> Diphosphate + ADP-glucose (R00948, EC 2.7.7.27). Catalysed by glucose-1-phosphate adenylyltransferase: glgC (Verru16b_02660).
alpha-D-Glucose 6-phosphate <=> D-Fructose 6-phosphate (R13199, EC 5.3.1.9). Catalysed by glucose-6-phosphate isomerase: pgi (Verru16b_03127).
D-Fructose => D-Fructose 6-phosphate. ATP + D-Fructose <=> ADP + D-Fructose 6-phosphate (R00760, EC 2.7.1.4). Catalysed by fructokinase: kdgK_2 (Verru16b_02522).

## Modules complete in this genome
CMP-KDO biosynthesis, ribulose-5P => CMP-KDO (M00063)
UDP-L-FucNAc biosynthesis, UDP-GlcNAc => UDP-L-FucNAc (M00923)
UDP-GlcNAc biosynthesis, prokaryotes, Fru-6P => UDP-GlcNAc (M00909)
GDP-L-Fuc biosynthesis, GDP-Man => GDP-L-Fuc (M01016)
UDP-GlcA/GalA biosynthesis, UDP-Glc => UDP-GlcA => UDP-GalA (M00999)
